# Metabolic pathways - Phytohabitans flavus (part 6 of 9)
KEGG pathway pfla01100
Organism: Phytohabitans flavus (Prokaryotes > Bacteria > Actinomycetota > Phytohabitans)
Genes are placed on KEGG's reference pathway by orthology. The organism may not use every step.

## Further reactions
- L-4-Hydroxyphenylglycine + L-Arginine + L-Serine <=> Nocardicin G. 5 ATP + 3 L-4-Hydroxyphenylglycine + L-Arginine + L-Serine + H2O <=> 5 AMP + 5 Diphosphate + Nocardicin G + L-4-Hydroxyphenylglycyl-L-arginine (R10880). Catalysed by MbtH protein: mbtH_1 (Pflav_015400), mbtH_2 (Pflav_032780), Pflav_036440.
- O-Phospho-L-serine <=> N-[(2S)-2-Amino-2-carboxyethyl]-L-glutamate. O-Phospho-L-serine + L-Glutamate <=> N-[(2S)-2-Amino-2-carboxyethyl]-L-glutamate + Orthophosphate (R11705, EC 2.5.1.140). Catalysed by N-(2-amino-2-carboxyethyl)-L-glutamate synthase: Pflav_032930.
- 2-[(L-Alanin-3-ylcarbamoyl)methyl]-2-hydroxybutanedioate <=> 2-[(2-Aminoethylcarbamoyl)methyl]-2-hydroxybutanedioate. 2-[(L-Alanin-3-ylcarbamoyl)methyl]-2-hydroxybutanedioate <=> 2-[(2-Aminoethylcarbamoyl)methyl]-2-hydroxybutanedioate + CO2 (R12309, EC 4.1.1.117). Catalysed by 2-[(L-alanin-3-ylcarbamoyl)methyl]-2-hydroxybutanedioate decarboxylase: sbnH (Pflav_024170).
- Thiamin monophosphate <=> Thiamine. Thiamin monophosphate + H2O <=> Thiamine + Orthophosphate (R02135, EC 3.1.3.100). Catalysed by ribosome biogenesis GTPase / thiamine phosphate phosphatase: rsgA_1 (Pflav_050070), rsgA_2 (Pflav_080510).
- 2-trans,6-trans-Farnesal <=> Farnesoic acid. 2-trans,6-trans-Farnesal + NAD+ + H2O <=> Farnesoic acid + NADH + H+ (R08146, EC 1.2.1.3). Catalysed by aldehyde dehydrogenase (NAD+): Pflav_012210, Pflav_043120, Pflav_063970, Pflav_063980.
- L-Threonine <=> 2-Oxobutanoate. L-Threonine <=> 2-Oxobutanoate + Ammonia (R00996, EC 4.3.1.19). Catalysed by threonine dehydratase: ilvA_1 (Pflav_044540), Pflav_049310, ilvA_2 (Pflav_062400).
- (Gal)1 (GlcNAc)2 (S)1 <=> (Gal)1 (GlcNAc)1 (S)1. G13074 + H2O <=> G01391 + N-Acetyl-D-glucosamine (R07809, EC 3.2.1.52). Catalysed by hexosaminidase: Pflav_072380.
- (Gal)1 (GlcNAc)2 (S)2 <=> (Gal)1 (GlcNAc)1 (S)1. G13073 + H2O <=> G01391 + N-Acetyl-D-glucosamine 6-sulfate (R07810, EC 3.2.1.52). Catalysed by hexosaminidase: Pflav_072380.
- L-Cystathionine <=> L-Cysteine. L-Cystathionine + H2O <=> L-Cysteine + Ammonia + 2-Oxobutanoate (R01001, EC 4.4.1.1). Catalysed by cystathionine gamma-lyase: Pflav_062420, cysA_2 (Pflav_085560).
- Very-long-chain acyl-CoA <=> Very-long-chain alpha-carboxyacyl-CoA. ATP + Very-long-chain acyl-CoA + HCO3- <=> ADP + Orthophosphate + Very-long-chain alpha-carboxyacyl-CoA (R13256, EC 6.4.1.-). Catalysed by acetyl-CoA/propionyl-CoA/long-chain acyl-CoA carboxylase, biotin carboxylase, biotin carboxyl carrier protein: Pflav_063670; propionyl-CoA/long-chain acyl-CoA carboxylase carboxyl transferase subunit: Pflav_063490.
- (2R)-O-Phospho-3-sulfolactate <=> (2R)-3-Sulfolactate. (2R)-O-Phospho-3-sulfolactate + H2O <=> (2R)-3-Sulfolactate + Orthophosphate (R05789, EC 3.1.3.71). Catalysed by 2-phosphosulfolactate phosphatase: Pflav_071630.
- (2R)-3-Sulfolactate <=> 3-Sulfopyruvate. (2R)-3-Sulfolactate + NAD+ <=> 3-Sulfopyruvate + NADH + H+ (R07136, EC 1.1.1.37). Catalysed by malate dehydrogenase: mdh.
- N-Acetylornithine <=> L-Ornithine. N-Acetylornithine + L-Glutamate <=> L-Ornithine + N-Acetyl-L-glutamate (R02282, EC 2.3.1.35). Catalysed by glutamate N-acetyltransferase / amino-acid N-acetyltransferase: argJ.
- L-Arginine <=> L-Ornithine + Urea. L-Arginine + H2O <=> L-Ornithine + Urea (R00551, EC 3.5.3.1). Catalysed by arginase: Pflav_058370.
- L-Aspartate 4-semialdehyde <=> L-2,4-Diaminobutanoate. L-Glutamate + L-Aspartate 4-semialdehyde <=> 2-Oxoglutarate + L-2,4-Diaminobutanoate (R06977, EC 2.6.1.76). Catalysed by diaminobutyrate-2-oxoglutarate transaminase: Pflav_014850, Pflav_059330.
- 3-Oxopropanoate <=> Acetyl-CoA. 3-Oxopropanoate + CoA + NAD+ <=> Acetyl-CoA + CO2 + NADH + H+ (R00705, EC 1.2.1.18, 1.2.1.27). Catalysed by malonate-semialdehyde dehydrogenase (acetylating) / methylmalonate-semialdehyde dehydrogenase: Pflav_018650.
- 3-Oxopropanoate <=> Acetyl-CoA. 3-Oxopropanoate + CoA + NADP+ <=> Acetyl-CoA + CO2 + NADPH + H+ (R00706, EC 1.2.1.18). Catalysed by malonate-semialdehyde dehydrogenase (acetylating) / methylmalonate-semialdehyde dehydrogenase: Pflav_018650.
- L-Ribulose 5-phosphate <=> D-Xylulose 5-phosphate (R05850, EC 5.1.3.4). Catalysed by L-ribulose-5-phosphate 4-epimerase: Pflav_087870.
- D-Galacturonate <=> D-Tagaturonate (R01983, EC 5.3.1.12). Catalysed by glucuronate isomerase: uxaC.
- Acetoacetate <=> (R)-3-Hydroxybutanoate. (R)-3-Hydroxybutanoate + NAD+ <=> Acetoacetate + NADH + H+ (R01361, EC 1.1.1.30). Catalysed by 3-hydroxybutyrate dehydrogenase: Pflav_012430, bdh (Pflav_028410).
- dTDP-3,4-dioxo-2,6-dideoxy-D-glucose <=> dTDP-4-oxo-2,6-dideoxy-D-allose. dTDP-3,4-dioxo-2,6-dideoxy-D-glucose + NADPH + H+ <=> dTDP-4-oxo-2,6-dideoxy-D-allose + NADP+ (R11051, EC 1.1.1.-). Catalysed by NDP-hexose C3-ketoreductase / dTDP-4-oxo-2-deoxy-alpha-D-pentos-2-ene 2,3-reductase: Pflav_075510.
- dTDP-3,4-dioxo-2,6-dideoxy-D-glucose <=> dTDP-3-amino-2,3,6-trideoxy-4-keto-D-glucose. dTDP-3,4-dioxo-2,6-dideoxy-D-glucose + L-Glutamate <=> dTDP-3-amino-2,3,6-trideoxy-4-keto-D-glucose + 2-Oxoglutarate (R06631, EC 2.6.1.-). Catalysed by dTDP-3-amino-2,3,6-trideoxy-4-keto-D-glucose/dTDP-3-amino-3,4,6-trideoxy-alpha-D-glucose/dTDP-2,6-dideoxy-D-kanosamine transaminase: Pflav_057110.
- (Z)-3-Ureidoacrylate peracid <=> (Z)-3-Peroxyaminoacrylate. (Z)-3-Ureidoacrylate peracid + H2O <=> (Z)-3-Peroxyaminoacrylate + Carbamate (R09947, EC 3.5.1.110). Catalysed by ureidoacrylate peracid hydrolase: Pflav_022470.
- L-Serine <=> Pyruvate. L-Serine <=> Pyruvate + Ammonia (R00220, EC 4.3.1.19). Catalysed by threonine dehydratase: ilvA_1, Pflav_049310, ilvA_2.
- 3-Aminopropanal <=> beta-Alanine. 3-Aminopropanal + NAD+ + H2O <=> beta-Alanine + NADH + H+ (R00904, EC 1.2.1.3). Catalysed by aldehyde dehydrogenase (NAD+): Pflav_012210, Pflav_043120, Pflav_063970, Pflav_063980.
- 8-Amino-7-(carboxyamino)nonanoate <=> Dethiobiotin. 8-Amino-7-(carboxyamino)nonanoate + ATP <=> Dethiobiotin + ADP + Orthophosphate (R12934, EC 6.3.3.3). Catalysed by dethiobiotin synthetase: bioD.
- UDP-2-acetamido-3-amino-2,3-dideoxy-alpha-D-glucuronate <=> UDP-2,3-diacetamido-2,3-dideoxy-alpha-D-glucuronate. Acetyl-CoA + UDP-2-acetamido-3-amino-2,3-dideoxy-alpha-D-glucuronate <=> CoA + UDP-2,3-diacetamido-2,3-dideoxy-alpha-D-glucuronate (R10100, EC 2.3.1.201). Catalysed by UDP-2-acetamido-3-amino-2,3-dideoxy-glucuronate N-acetyltransferase: Pflav_084230.
- GlcNAc-pyrophosphoryldecaprenol + dTDP-L-rhamnose <=> Rhamnosyl-N-acetyl-glucosaminyl-decaprenyl diphosphate. dTDP-L-rhamnose + GlcNAc-pyrophosphoryldecaprenol <=> dTDP + Rhamnosyl-N-acetyl-glucosaminyl-decaprenyl diphosphate (R12077, EC 2.4.1.289). Catalysed by N-acetylglucosaminyl-diphospho-decaprenol L-rhamnosyltransferase: Pflav_055070, Pflav_055100.
- GDP-4-dehydro-6-deoxy-D-mannose <=> GDP-4-amino-4,6-dideoxy-alpha-D-mannose. GDP-4-amino-4,6-dideoxy-alpha-D-mannose + 2-Oxoglutarate <=> GDP-4-dehydro-6-deoxy-D-mannose + L-Glutamate (R10460, EC 2.6.1.102). Catalysed by perosamine synthetase: Pflav_076220.
- 1D-myo-Inositol 3-phosphate <=> myo-Inositol. 1D-myo-Inositol 3-phosphate + H2O <=> myo-Inositol + Orthophosphate (R01187, EC 3.1.3.25). Catalysed by myo-inositol-1(or 4)-monophosphatase: Pflav_027190, suhB (Pflav_088640).
- D-Ribulose 5-phosphate + Formaldehyde <=> D-arabino-Hex-3-ulose 6-phosphate (R05338, EC 4.1.2.43). Catalysed by 3-hexulose-6-phosphate synthase: Pflav_052080.
- Guanidinoacetate <=> Creatine. S-Adenosyl-L-methionine + Guanidinoacetate <=> S-Adenosyl-L-homocysteine + Creatine (R01883, EC 2.1.1.2). Catalysed by guanidinoacetate N-methyltransferase: Pflav_057100.
- 2-Oxo-2,3-dihydrofuran-5-acetate <=> 3-Oxoadipate. 2-Oxo-2,3-dihydrofuran-5-acetate + H2O <=> 3-Oxoadipate (R02991, EC 3.1.1.24). Catalysed by 3-oxoadipate enol-lactonase: Pflav_002440, pcaD_1 (Pflav_022710), Pflav_065930, pcaD_3 (Pflav_086810).
- 1-Acyl-sn-glycerol 3-phosphate <=> Phosphatidate. Phosphatidate + CoA <=> 1-Acyl-sn-glycerol 3-phosphate + Acyl-CoA (R02241, EC 2.3.1.51). Catalysed by 1-acyl-sn-glycerol-3-phosphate acyltransferase: Pflav_037400, plsC (Pflav_053000), Pflav_085530.
- dTDP-3-oxo-4,6-dideoxy-D-glucose <=> dTDP-3-amino-3,4,6-trideoxy-D-glucose. dTDP-3-oxo-4,6-dideoxy-D-glucose + L-Glutamate <=> dTDP-3-amino-3,4,6-trideoxy-D-glucose + 2-Oxoglutarate (R06426, EC 2.6.1.106). Catalysed by dTDP-3-amino-2,3,6-trideoxy-4-keto-D-glucose/dTDP-3-amino-3,4,6-trideoxy-alpha-D-glucose/dTDP-2,6-dideoxy-D-kanosamine transaminase: Pflav_057110.
- dTDP-3-oxo-2,6-dideoxy-D-glucose <=> dTDP-2,6-dideoxy-D-kanosamine (R08928). Catalysed by dTDP-3-amino-2,3,6-trideoxy-4-keto-D-glucose/dTDP-3-amino-3,4,6-trideoxy-alpha-D-glucose/dTDP-2,6-dideoxy-D-kanosamine transaminase: Pflav_057110.
- cis-4-Hydroxy-D-proline <=> 1-Pyrroline-4-hydroxy-2-carboxylate. cis-4-Hydroxy-D-proline + Acceptor <=> 1-Pyrroline-4-hydroxy-2-carboxylate + Reduced acceptor (R11428, EC 1.5.99.-). Catalysed by D-hydroxyproline dehydrogenase subunit alpha: Pflav_017710.
- 1-Pyrroline-4-hydroxy-2-carboxylate <=> 2,5-Dioxopentanoate. 1-Pyrroline-4-hydroxy-2-carboxylate + H2O <=> 2,5-Dioxopentanoate + Ammonia (R02280, EC 3.5.4.22). Catalysed by 1-pyrroline-4-hydroxy-2-carboxylate deaminase: Pflav_031330.
- 2,5-Dioxopentanoate <=> 2-Oxoglutarate. 2,5-Dioxopentanoate + NADP+ + H2O <=> 2-Oxoglutarate + NADPH + H+ (R00264, EC 1.2.1.3). Catalysed by aldehyde dehydrogenase (NAD+): Pflav_012210, Pflav_043120, Pflav_063970, Pflav_063980.
- N-Acetylmuramic acid alpha-1-phosphate <=> UDP-N-acetylmuramate. N-Acetylmuramic acid alpha-1-phosphate + UTP <=> UDP-N-acetylmuramate + Diphosphate (R11025, EC 2.7.7.99). Catalysed by N-acetyl-alpha-D-muramate 1-phosphate uridylyltransferase: Pflav_053260.
- Prephenate <=> 3-(4-Hydroxyphenyl)pyruvate. Prephenate + NAD+ <=> 3-(4-Hydroxyphenyl)pyruvate + CO2 + NADH + H+ (R01728, EC 1.3.1.12). Catalysed by prephenate dehydrogenase: Pflav_068540, Pflav_068550.
- Benzaldehyde <=> Benzoate. Benzaldehyde + NAD+ + H2O <=> Benzoate + NADH + H+ (R01419, EC 1.2.1.28). Catalysed by benzaldehyde dehydrogenase (NAD): xylC, Pflav_017530.
- Phthalate <=> cis-4,5-Dihydroxycyclohexa-1(6),2-diene-1,2-dicarboxylate. Phthalate + Oxygen + NADH + H+ <=> cis-4,5-Dihydroxycyclohexa-1(6),2-diene-1,2-dicarboxylate + NAD+ (R03630, EC 1.14.12.7). Catalysed by phthalate 4,5-dioxygenase: Pflav_042940, Pflav_042960.
- (R)-2-Aza-beta-tyrosyl-[pcp] <=> (R)-2-Aza-3-chloro-beta-tyrosyl-[pcp]. (R)-2-Aza-beta-tyrosyl-[pcp] + FADH2 + Cl- + Oxygen + H+ <=> (R)-2-Aza-3-chloro-beta-tyrosyl-[pcp] + FAD + 2 H2O (R11393, EC 1.14.19.-). Catalysed by flavin reductase: Pflav_005020.
- N5-Citryl-D-ornithine + Citrate <=> Staphyloferrin A. N5-Citryl-D-ornithine + Citrate + ATP <=> Staphyloferrin A + AMP + Diphosphate (R12354, EC 6.3.2.57). Catalysed by staphyloferrin A synthase: Pflav_024190.
- L-Arogenate <=> L-Phenylalanine. L-Arogenate <=> L-Phenylalanine + H2O + CO2 (R00691, EC 4.2.1.51). Catalysed by prephenate dehydratase: Pflav_070800.
- L-Glutamate 5-semialdehyde <=> L-Glutamate. L-Glutamate 5-semialdehyde + NADP+ + H2O <=> L-Glutamate + NADPH + H+ (R13148, EC 1.2.1.88). Catalysed by 1-pyrroline-5-carboxylate dehydrogenase: putA_1 (Pflav_061380).
- O-Acetyl-L-serine + Hydrogen sulfide <=> L-Cysteine. O-Acetyl-L-serine + Hydrogen sulfide <=> L-Cysteine + Acetate (R00897, EC 2.5.1.47). Catalysed by cysteine synthase: Pflav_073950.
- Betaine aldehyde <=> Betaine. Betaine aldehyde + NAD+ + H2O <=> Betaine + NADH + 2 H+ (R02565, EC 1.2.1.8). Catalysed by betaine-aldehyde dehydrogenase: Pflav_030950, Pflav_061770.
- Betaine aldehyde <=> Betaine. Betaine aldehyde + NADP+ + H2O <=> Betaine + NADPH + 2 H+ (R02566, EC 1.2.1.8). Catalysed by betaine-aldehyde dehydrogenase: Pflav_030950, Pflav_061770.
- Nitrite <=> Ammonia. Ammonia + 3 NAD+ + 2 H2O <=> Nitrite + 3 NADH + 3 H+ (R00787, EC 1.7.1.15). Catalysed by nitrite reductase (NADH) large subunit: nasB (Pflav_078300); nitrite reductase (NADH) small subunit: nasD (Pflav_078290).
- D-Glucose 1-phosphate <=> D-Glucose 6-phosphate (R08639, EC 5.4.2.2). Catalysed by phosphoglucomutase: Pflav_061750.
- UDP-N-acetyl-D-mannosamine <=> UDP-N-acetyl-D-mannosaminouronate. UDP-N-acetyl-D-mannosamine + 2 NAD+ + H2O <=> UDP-N-acetyl-D-mannosaminouronate + 2 NADH + 2 H+ (R03317, EC 1.1.1.336). Catalysed by UDP-N-acetyl-D-mannosaminuronic acid dehydrogenase: wecC (Pflav_007290), Pflav_084300.
- Hexadecanoic acid <=> Palmitoyl-CoA. ATP + Hexadecanoic acid + CoA <=> AMP + Palmitoyl-CoA + Diphosphate (R01280, EC 6.2.1.3). Catalysed by long-chain-fatty-acid---CoA ligase: Pflav_003450, fadD_1 (Pflav_053100), fadD_2 (Pflav_065550).
- Ubiquinone + NADH + H+ => Ubiquinol + NAD+. Ubiquinone + NADH + H+ + 4 H+ <=> Ubiquinol + NAD+ + 4 H+ (R11945, EC 7.1.1.2). Catalysed by NADH-quinone oxidoreductase subunit A: Pflav_065310; NADH-quinone oxidoreductase subunit B: Pflav_077000; NADH-quinone oxidoreductase subunit C: Pflav_077120; NADH-quinone oxidoreductase subunit D: A1BG (1), A2M (2), nuoD1 (Pflav_067400), nuoD2 (Pflav_074570); NADH-quinone oxidoreductase subunit E: nuoE (Pflav_074580); NADH-quinone oxidoreductase subunit F: nuoF (Pflav_074590); NADH-quinone oxidoreductase subunit G: nuoG (Pflav_074600); NADH-quinone oxidoreductase subunit H: nuoH_1 (Pflav_074610), nuoH_2 (Pflav_077130); NADH-quinone oxidoreductase subunit I: nuoI (Pflav_074620), nuoI2 (Pflav_077160); NADH-quinone oxidoreductase subunit J: Pflav_074630, Pflav_077170; NADH-quinone oxidoreductase subunit K: nuoK (Pflav_074640), nuoK1 (Pflav_077180); NADH-quinone oxidoreductase subunit L: nuoL (Pflav_074650), Pflav_077190; NADH-quinone oxidoreductase subunit M: Pflav_074660, Pflav_077200; NADH-quinone oxidoreductase subunit N: nuoN_1 (Pflav_074670), nuoN_2 (Pflav_077210).
- D-Ribose 5-phosphate <=> 5-Phospho-alpha-D-ribose 1-diphosphate. ATP + D-Ribose 5-phosphate <=> AMP + 5-Phospho-alpha-D-ribose 1-diphosphate (R01049, EC 2.7.6.1). Catalysed by ribose-phosphate pyrophosphokinase: prs (Pflav_064480).
- D-Ribose 5-phosphate + D-Glyceraldehyde 3-phosphate + L-Glutamine <=> Pyridoxal phosphate. D-Ribose 5-phosphate + D-Glyceraldehyde 3-phosphate + L-Glutamine <=> Pyridoxal phosphate + L-Glutamate + 3 H2O + Orthophosphate (R10089, EC 4.3.3.6). Catalysed by pyridoxal 5'-phosphate synthase pdxS subunit: pdxS (Pflav_006110); pyridoxal 5'-phosphate synthase pdxT subunit: pdxT (Pflav_006120).
- 2-Oxoadipate <=> Glutaryl-CoA. 2-Oxoadipate + CoA + NAD+ <=> Glutaryl-CoA + CO2 + NADH + H+ (R01933, EC 1.2.1.-). Catalysed by dihydrolipoyl dehydrogenase: pdhD_1, pdhD_2.
- Malonyl-[acyl-carrier protein] + Hexadecanoyl-[acp] <=> 3-Oxostearoyl-[acp]. Hexadecanoyl-[acp] + Malonyl-[acyl-carrier protein] <=> 3-Oxostearoyl-[acp] + Acyl-carrier protein + CO2 (R07762, EC 2.3.1.179). Catalysed by 3-oxoacyl-[acyl-carrier-protein] synthase II: Pflav_007560, Pflav_008100, Pflav_008170, Pflav_008210, Pflav_008260, Pflav_013330, fabF, Pflav_056610, Pflav_056620, Pflav_056890.
- 3-Oxostearoyl-[acp] <=> (3R)-3-Hydroxyoctadecanoyl-[acyl-carrier protein]. 3-Oxostearoyl-[acp] + NADPH + H+ <=> (3R)-3-Hydroxyoctadecanoyl-[acyl-carrier protein] + NADP+ (R07763, EC 1.1.1.100). Catalysed by 3-oxoacyl-[acyl-carrier protein] reductase: Pflav_027610, fabG_3, fabG_5, Pflav_034550, Pflav_040900, yjdA, Pflav_041030, Pflav_041140, Pflav_043860, fabG_9, Pflav_049420, Pflav_065060, Pflav_069540, fabG_11, fabG_12.
- Retinol <=> Retinal. Retinol + NAD+ <=> Retinal + NADH + H+ (R02124, EC 1.1.1.1). Catalysed by S-(hydroxymethyl)glutathione dehydrogenase / alcohol dehydrogenase: Pflav_043820; alcohol dehydrogenase, propanol-preferring: Pflav_004610, Pflav_033830.
- CoA <=> Acyl-carrier protein. CoA + Apo-[acyl-carrier protein] <=> Adenosine 3',5'-bisphosphate + Acyl-carrier protein (R01625, EC 2.7.8.7, 2.7.8.-). Catalysed by holo-[acyl-carrier protein] synthase: acpS (Pflav_078450); enterobactin synthetase component D / holo-[acyl-carrier protein] synthase: Pflav_057130; 4'-phosphopantetheinyl transferase: Pflav_007650.
- Malonyl-CoA <=> 3-Hydroxyhexadeca-4,6,8,10,12,14-hexaenoyl-[acp]. 8 Malonyl-CoA + 7 NADPH + 7 H+ + Acyl-carrier protein <=> 3-Hydroxyhexadeca-4,6,8,10,12,14-hexaenoyl-[acp] + 8 CoA + 8 CO2 + 6 H2O + 7 NADP+ (R11435). Catalysed by enediyne polyketide synthase: Pflav_005000.
- Acetoacetyl-CoA <=> Acetoacetate. ATP + Acetoacetate + CoA <=> AMP + Diphosphate + Acetoacetyl-CoA (R01357, EC 6.2.1.16). Catalysed by acetoacetyl-CoA synthetase: Pflav_062150.
- Acetoacetyl-CoA <=> (S)-3-Hydroxybutanoyl-CoA. (S)-3-Hydroxybutanoyl-CoA + NADP+ <=> Acetoacetyl-CoA + NADPH + H+ (R01976, EC 1.1.1.157). Catalysed by 3-hydroxybutyryl-CoA dehydrogenase: Pflav_031120, Pflav_056940, Pflav_058830, paaH.
- Butanoyl-CoA <=> Crotonoyl-CoA. Butanoyl-CoA + NADP+ <=> Crotonoyl-CoA + NADPH + H+ (R09738, EC 1.3.1.86). Catalysed by crotonyl-CoA reductase: Pflav_056950.
- 3-Oxopropanoate <=> beta-Alanine. beta-Alanine + 2-Oxoglutarate <=> 3-Oxopropanoate + L-Glutamate (R00908, EC 2.6.1.19). Catalysed by 4-aminobutyrate aminotransferase: Pflav_048840; 4-aminobutyrate aminotransferase / (S)-3-amino-2-methylpropionate transaminase / 5-aminovalerate transaminase: gabT.
- Propanoyl-CoA <=> Propanoyl phosphate. Propanoyl-CoA + Orthophosphate <=> Propanoyl phosphate + CoA (R00921, EC 2.3.1.8). Catalysed by phosphate acetyltransferase: pta.
- Propanoyl-CoA <=> 2-Methylacetoacetyl-CoA. Propanoyl-CoA + Acetyl-CoA <=> CoA + 2-Methylacetoacetyl-CoA (R00927, EC 2.3.1.16). Catalysed by acetyl-CoA acyltransferase: fadA_1, fadA_2.
- Propanoyl-CoA <=> Enzyme N6-(S-propyldihydrolipoyl)lysine. Propanoyl-CoA + Enzyme N6-(dihydrolipoyl)lysine <=> CoA + Enzyme N6-(S-propyldihydrolipoyl)lysine (R10998, EC 2.3.1.168). Catalysed by 2-oxoisovalerate dehydrogenase E2 component (dihydrolipoyl transacylase): Pflav_022370, Pflav_069110.
- 2,5-Dichloro-4-oxohex-2-enedioate <=> 2,5-Dichloro-carboxymethylenebut-2-en-4-olide. 2,5-Dichloro-carboxymethylenebut-2-en-4-olide + H2O <=> 2,5-Dichloro-4-oxohex-2-enedioate (R06835, EC 3.1.1.45). Catalysed by carboxymethylenebutenolidase: Pflav_027280, Pflav_079580.
- L-Glutamate <=> L-Glutamine. L-Glutamine + H2O <=> L-Glutamate + Ammonia (R00256, EC 3.5.1.2, 6.3.5.5). Catalysed by carbamoyl-phosphate synthase large subunit: carB; carbamoyl-phosphate synthase small subunit: Pflav_006870; phosphoribosylformylglycinamidine synthase subunit PurQ / glutaminase: purL.
- 2-Oxoglutarate <=> L-Glutamate. 2 L-Glutamate + NADP+ <=> L-Glutamine + 2-Oxoglutarate + NADPH + H+ (R00114, EC 1.4.1.13). Catalysed by glutamate synthase (NADPH) large chain: gltB; glutamate synthase (NADPH) small chain: gltD.
- L-Glutamate <=> (S)-1-Pyrroline-5-carboxylate. (S)-1-Pyrroline-5-carboxylate + NAD+ + 2 H2O <=> L-Glutamate + NADH + H+ (R00707, EC 1.2.1.88). Catalysed by 1-pyrroline-5-carboxylate dehydrogenase: putA_1.
- 2-Oxoglutarate <=> L-Glutamate. L-Glutamate + NAD+ + H2O <=> 2-Oxoglutarate + Ammonia + NADH + H+ (R00243, EC 1.4.1.2, 1.4.1.3). Catalysed by glutamate dehydrogenase (NAD(P)+): Pflav_090010; glutamate dehydrogenase: Pflav_084440.
- Glycine + 2-Oxoglutarate <=> Glyoxylate + L-Glutamate. Glycine + H2O + Oxygen <=> Glyoxylate + Ammonia + Hydrogen peroxide (R00366, EC 1.4.3.3). Catalysed by D-amino-acid oxidase: Pflav_048460.
- Glyoxylate <=> 2-Hydroxy-3-oxopropanoate. 2 Glyoxylate <=> 2-Hydroxy-3-oxopropanoate + CO2 (R00013, EC 4.1.1.47). Catalysed by tartronate-semialdehyde synthase: gcl (Pflav_032200).
- L-erythro-4-Hydroxyglutamate <=> L-1-Pyrroline-3-hydroxy-5-carboxylate. L-1-Pyrroline-3-hydroxy-5-carboxylate + NAD+ + 2 H2O <=> L-erythro-4-Hydroxyglutamate + NADH + H+ (R04444, EC 1.2.1.88). Catalysed by 1-pyrroline-5-carboxylate dehydrogenase: putA_1.
- L-erythro-4-Hydroxyglutamate <=> L-1-Pyrroline-3-hydroxy-5-carboxylate. L-1-Pyrroline-3-hydroxy-5-carboxylate + NADP+ + 2 H2O <=> L-erythro-4-Hydroxyglutamate + NADPH + H+ (R04445, EC 1.2.1.88). Catalysed by 1-pyrroline-5-carboxylate dehydrogenase: putA_1.
- L-erythro-4-Hydroxyglutamate <=> L-4-Hydroxyglutamate semialdehyde. L-erythro-4-Hydroxyglutamate + NADH + H+ <=> L-4-Hydroxyglutamate semialdehyde + NAD+ + H2O (R05051, EC 1.2.1.88). Catalysed by 1-pyrroline-5-carboxylate dehydrogenase: putA_1.
- Glyoxylate <=> Glycolate. Glycolate + Acceptor <=> Glyoxylate + Reduced acceptor (R00476, EC 1.1.99.14). Catalysed by glycolate dehydrogenase FAD-linked subunit: Pflav_045220, Pflav_066400, glcD; glycolate dehydrogenase FAD-binding subunit: Pflav_073720, Pflav_074330; glycolate dehydrogenase iron-sulfur subunit: Pflav_074310.
- Glycolaldehyde <=> Glycolate. Glycolaldehyde + NAD+ + H2O <=> Glycolate + NADH + H+ (R01333, EC 1.2.1.21). Catalysed by lactaldehyde dehydrogenase / glycolaldehyde dehydrogenase: Pflav_030070, Pflav_043150.
- Hydroxypyruvate <=> 2-Hydroxy-3-oxopropanoate (R01394, EC 5.3.1.22). Catalysed by hydroxypyruvate isomerase: Pflav_032370.
- Carbamoyl phosphate + Oxamate <=> Oxalureate. Carbamoyl phosphate + Oxamate <=> Orthophosphate + Oxalureate (R02937, EC 2.1.3.5). Catalysed by oxamate carbamoyltransferase: Pflav_051930, Pflav_084890.
- Acetate <=> Acetyl-CoA. ATP + Acetate + CoA <=> ADP + Acetyl-CoA + Orthophosphate (R00229, EC 6.2.1.13). Catalysed by acetate---CoA ligase (ADP-forming): Pflav_042990.
- Acetate <=> Acetyl adenylate. ATP + Acetate <=> Diphosphate + Acetyl adenylate (R00316, EC 6.2.1.1). Catalysed by acetyl-CoA synthetase: Pflav_016840, acsA.
- Acetyl adenylate <=> Acetyl-CoA. Acetyl adenylate + CoA <=> AMP + Acetyl-CoA (R00236, EC 6.2.1.1). Catalysed by acetyl-CoA synthetase: Pflav_016840, acsA.
- Acetaldehyde <=> Acetate. Acetaldehyde + NAD+ + H2O <=> Acetate + NADH + H+ (R00710, EC 1.2.1.3). Catalysed by aldehyde dehydrogenase (NAD+): Pflav_012210, Pflav_043120, Pflav_063970, Pflav_063980.
- Acetaldehyde <=> Acetate. Acetaldehyde + NADP+ + H2O <=> Acetate + NADPH + H+ (R00711, EC 1.2.1.-). Catalysed by aldehyde dehydrogenase: Pflav_043770.
- (S)-Lactate <=> Lactoyl-CoA. Lactoyl-CoA + Propanoate <=> (S)-Lactate + Propanoyl-CoA (R01449, EC 2.8.3.1). Catalysed by propionate CoA-transferase: Pflav_017120.
- (S)-Lactate <=> (R)-Lactate (R01450, EC 5.1.2.1). Catalysed by lactate racemase: Pflav_042920.
- Methylglyoxal <=> Pyruvate. Methylglyoxal + NAD+ + H2O <=> Pyruvate + NADH + H+ (R00203, EC 1.2.1.22). Catalysed by lactaldehyde dehydrogenase / glycolaldehyde dehydrogenase: Pflav_030070, Pflav_043150.
- Acetyl phosphate <=> Acetate. Acetyl phosphate + H2O <=> Acetate + Orthophosphate (R00317, EC 3.6.1.7). Catalysed by acylphosphatase: Pflav_044120.
- Pyruvate <=> L-Cysteine. L-Cysteine + H2O <=> Hydrogen sulfide + Pyruvate + Ammonia (R00782, EC 4.4.1.1). Catalysed by cystathionine gamma-lyase: Pflav_062420, cysA_2.
- L-Cystine <=> Thiocysteine. L-Cystine + H2O <=> Pyruvate + Ammonia + Thiocysteine (R02408, EC 4.4.1.1). Catalysed by cystathionine gamma-lyase: Pflav_062420, cysA_2.
- D-Alanine <=> D-Alanyl-D-alanine. ATP + 2 D-Alanine <=> ADP + Orthophosphate + D-Alanyl-D-alanine (R01150, EC 6.3.2.4). Catalysed by D-alanine-D-alanine ligase: ddl_1 (Pflav_001140), ddlA_1 (Pflav_013900), ddlA_2 (Pflav_070020), ddl_2 (Pflav_085610).
- Pyruvate <=> Mercaptopyruvate. Mercaptopyruvate + Thioredoxin <=> Hydrogen sulfide + Pyruvate + Thioredoxin disulfide (R03105, EC 2.8.1.2). Catalysed by thiosulfate/3-mercaptopyruvate sulfurtransferase: Pflav_066120, sseA (Pflav_088380).
- Pyruvate <=> Acetate. Pyruvate + Ubiquinone + H2O <=> Acetate + Ubiquinol + CO2 (R03145, EC 1.2.5.1). Catalysed by pyruvate dehydrogenase (quinone): poxB (Pflav_027020), Pflav_029530.
- L-Cysteine + [Enzyme]-cysteine <=> [Enzyme]-S-sulfanylcysteine. [Enzyme]-cysteine + L-Cysteine <=> [Enzyme]-S-sulfanylcysteine + L-Alanine (R07460, EC 2.8.1.7). Catalysed by cysteine desulfurase: Pflav_053430, iscS_2 (Pflav_084760).
- Phosphoenolpyruvate <=> Pyruvate. Nucleoside triphosphate + Pyruvate <=> NDP + Phosphoenolpyruvate (R02320, EC 2.7.1.40). Catalysed by pyruvate kinase: Pflav_003930.
- Phosphoenolpyruvate <=> Enolpyruvoyl-2-diphospho-5'-guanosine. Phosphoenolpyruvate + GTP <=> Enolpyruvoyl-2-diphospho-5'-guanosine + Diphosphate (R12646, EC 2.7.7.105). Catalysed by 2-phospho-L-lactate/phosphoenolpyruvate guanylyltransferase: cofC.
- Enolpyruvoyl-2-diphospho-5'-guanosine <=> Dehydro coenzyme F420-0. Enolpyruvoyl-2-diphospho-5'-guanosine + 7,8-Didemethyl-8-hydroxy-5-deazariboflavin <=> GMP + Dehydro coenzyme F420-0 (R12648, EC 2.7.8.28). Catalysed by LPPG:FO 2-phospho-L-lactate transferase: cofD.
- Oxaloacetate <=> L-Aspartate. L-Aspartate + H2O + Oxygen <=> Oxaloacetate + Ammonia + Hydrogen peroxide (R00357, EC 1.4.3.16). Catalysed by L-aspartate oxidase: nadB.
- 2-Oxoglutarate <=> Succinyl-CoA. 2-Oxoglutarate + CoA + NAD+ <=> Succinyl-CoA + CO2 + NADH + H+ (R08549, EC 1.2.1.105). Catalysed by dihydrolipoyl dehydrogenase: pdhD_1, pdhD_2; multifunctional 2-oxoglutarate metabolism enzyme: kgd.
- D-Glutamate <=> D-Glutamine. D-Glutamine + H2O <=> D-Glutamate + Ammonia (R01579, EC 3.5.1.2). Catalysed by phosphoribosylformylglycinamidine synthase subunit PurQ / glutaminase: purL.
- (3S)-Citramalyl-CoA <=> (S)-2-Methylmalate. Succinyl-CoA + (S)-2-Methylmalate <=> Succinate + (3S)-Citramalyl-CoA (R03154, EC 2.8.3.22). Catalysed by itaconate CoA-transferase: Pflav_047640.
- 5'-Methylthioadenosine <=> 5'-S-Methyl-5'-thioinosine. 5'-Methylthioadenosine + H2O <=> 5'-S-Methyl-5'-thioinosine + Ammonia (R09660, EC 3.5.4.31). Catalysed by 5-methylthioadenosine/S-adenosylhomocysteine deaminase: Pflav_010630, Pflav_010640, Pflav_060930.
- Succinate semialdehyde <=> 2,4-Dihydroxyhept-2-enedioate. Succinate semialdehyde + Pyruvate <=> 2,4-Dihydroxyhept-2-enedioate (R01647, EC 4.1.2.52). Catalysed by 4-hydroxy-2-oxoheptanedioate aldolase: hpcH_1 (Pflav_016680), Pflav_021380, hpcH_2 (Pflav_046620).
- 2-Hydroxy-2,4-pentadienoate <=> 2-Hydroxy-6-oxonona-2,4-diene-1,9-dioate. 2-Hydroxy-2,4-pentadienoate + Succinate <=> 2-Hydroxy-6-oxonona-2,4-diene-1,9-dioate + H2O (R02603, EC 3.7.1.14). Catalysed by 2-hydroxy-6-oxonona-2,4-dienedioate hydrolase: Pflav_042950.
- 2-Methylpropanoyl-CoA <=> 2-Methylprop-2-enoyl-CoA. 2-Methylpropanoyl-CoA + Acceptor <=> 2-Methylprop-2-enoyl-CoA + Reduced acceptor (R02661, EC 1.3.8.5). Catalysed by short-chain 2-methylacyl-CoA dehydrogenase: Pflav_069680.
- 2-Methylprop-2-enoyl-CoA <=> (S)-3-Hydroxyisobutyryl-CoA. 2-Methylprop-2-enoyl-CoA + H2O <=> (S)-3-Hydroxyisobutyryl-CoA (R04224, EC 4.2.1.17). Catalysed by enoyl-CoA hydratase: paaG_4.
- (S)-3-Hydroxyisobutyrate <=> (S)-Methylmalonate semialdehyde. (S)-3-Hydroxyisobutyrate + NAD+ <=> (S)-Methylmalonate semialdehyde + NADH + H+ (R05066, EC 1.1.1.31). Catalysed by 3-hydroxyisobutyrate dehydrogenase: Pflav_021310, Pflav_021330, Pflav_030110, Pflav_060900.
- (S)-Methylmalonate semialdehyde <=> Propanoyl-CoA. (S)-Methylmalonate semialdehyde + CoA + NAD+ <=> Propanoyl-CoA + CO2 + NADH + H+ (R00935, EC 1.2.1.27). Catalysed by malonate-semialdehyde dehydrogenase (acetylating) / methylmalonate-semialdehyde dehydrogenase: Pflav_018650.
- (S)-Methylmalonate semialdehyde <=> Methylmalonate. (S)-Methylmalonate semialdehyde + NAD+ + H2O <=> Methylmalonate + NADH + H+ (R03869, EC 1.2.1.3). Catalysed by aldehyde dehydrogenase (NAD+): Pflav_012210, Pflav_043120, Pflav_063970, Pflav_063980.
- (S)-Methylmalonate semialdehyde <=> L-3-Aminoisobutanoate. L-3-Aminoisobutanoate + 2-Oxoglutarate <=> (S)-Methylmalonate semialdehyde + L-Glutamate (R04188, EC 2.6.1.22). Catalysed by 4-aminobutyrate aminotransferase / (S)-3-amino-2-methylpropionate transaminase / 5-aminovalerate transaminase: gabT.
- 2-Methylpropanoyl-CoA <=> [Dihydrolipoyllysine-residue (2-methylpropanoyl)transferase] S-(2-methylpropanoyl)dihydrolipoyllysine. 2-Methylpropanoyl-CoA + Enzyme N6-(dihydrolipoyl)lysine <=> CoA + [Dihydrolipoyllysine-residue (2-methylpropanoyl)transferase] S-(2-methylpropanoyl)dihydrolipoyllysine (R02662, EC 2.3.1.168). Catalysed by 2-oxoisovalerate dehydrogenase E2 component (dihydrolipoyl transacylase): Pflav_022370, Pflav_069110.
- Phenylpyruvate <=> 2-Hydroxyphenylacetate. Phenylpyruvate + Oxygen <=> 2-Hydroxyphenylacetate + CO2 (R01372, EC 1.13.11.27). Catalysed by 4-hydroxyphenylpyruvate dioxygenase: Pflav_050820.
- 2-Phenylacetamide <=> Phenylacetic acid. 2-Phenylacetamide + H2O <=> Phenylacetic acid + Ammonia (R02540, EC 3.5.1.4). Catalysed by amidase: Pflav_016320, Pflav_023940, Pflav_045050, Pflav_045060, Pflav_046320, Pflav_046330, Pflav_051940, Pflav_062410, Pflav_083870.
- Maleylpyruvate <=> 3-Fumarylpyruvate (R03868, EC 5.2.1.4). Catalysed by maleylpyruvate isomerase: Pflav_050080.
- L-Phenylalanine <=> 2-Phenylacetamide. L-Phenylalanine + Oxygen <=> 2-Phenylacetamide + CO2 (R00698, EC 1.11.1.21). Catalysed by catalase-peroxidase: Pflav_072770.
- 3-(4-Hydroxyphenyl)pyruvate <=> (S)-4-Hydroxymandelate. 3-(4-Hydroxyphenyl)pyruvate + Oxygen <=> (S)-4-Hydroxymandelate + CO2 (R06632, EC 1.13.11.46). Catalysed by 4-hydroxymandelate synthase: Pflav_007570.
- (S)-4-Hydroxymandelate <=> 4-Hydroxyphenylglyoxylate. (S)-4-Hydroxymandelate + Oxygen <=> 4-Hydroxyphenylglyoxylate + Hydrogen peroxide (R06633, EC 1.1.3.46). Catalysed by 4-hydroxymandelate oxidase: Pflav_007660.
- 4-Hydroxyphenylglyoxylate <=> L-4-Hydroxyphenylglycine. 4-Hydroxyphenylglyoxylate + L-Tyrosine <=> L-4-Hydroxyphenylglycine + 3-(4-Hydroxyphenyl)pyruvate (R06626, EC 2.6.1.103). Catalysed by (S)-3,5-dihydroxyphenylglycine transaminase: Pflav_007670.
- Mandelonitrile <=> Prunasin. Prunasin + H2O <=> Mandelonitrile + D-Glucose (R02558, EC 3.2.1.21). Catalysed by beta-glucosidase: Pflav_004020, Pflav_013530, Pflav_019630, Pflav_039020, Pflav_039360, Pflav_057690; beta-glucosidase: Pflav_034830, Pflav_040090, Pflav_048140, Pflav_054510, Pflav_065890, Pflav_089680.
- Prunasin <=> Amygdalin. Prunasin + D-Glucose <=> Amygdalin + H2O (R02985, EC 3.2.1.21). Catalysed by beta-glucosidase: Pflav_004020, Pflav_013530, Pflav_019630, Pflav_039020, Pflav_039360, Pflav_057690; beta-glucosidase: Pflav_034830, Pflav_040090, Pflav_048140, Pflav_054510, Pflav_065890, Pflav_089680.
